Tryptophan metabolism in Escherichia coli DEC2A
Subsystem of AGORA2 Escherichia coli DEC2A, a genome-scale metabolic model of Escherichia coli DEC2A, version 2.01. It holds 18 reactions and 25 genes.

- 5-hydroxy-L-tryptophan + H+ => CO2 + Serotonin in the cytosol. 5-Hydroxy-L-Tryptophan Decarboxy-Lyase (EC 4.1.1.28), encoded by WP_001005586.1 or BD68_RS01860.
- 5-hydroxykynurenine + H+ => 5-Hydroxykynurenamine + CO2 in the cytosol. 5-Hydroxykynurenamine Decarboxy-Lyase (EC 4.1.1.28), encoded by WP_001005586.1 or BD68_RS01860.
- 2 Acetyl-CoA <=> Acetoacetyl-CoA + CoA in the cytosol. Acetyl Coenzyme A C-Acetyltransferase (EC 2.3.1.9), encoded by (BD68_RS09825 or BD68_RS10370 or BD68_RS02430) or (BD68_RS10370 or WP_000656017.1 or BD68_RS09825 or BD68_RS07940 or BD68_RS02430).
- chorismate + L-glutamine => anthranilate + L-glutamate + H+ + Pyruvate in the cytosol. anthranilate synthase (EC 4.1.3.27), encoded by 868138.3.1712_2_5.peg or 868138.3.1713_1.peg or 868138.3.1714_1.peg.
- anthranilate + 5-Phospho-alpha-D-ribose 1-diphosphate => Diphosphate + N-(5-Phospho-D-ribosyl)anthranilate in the cytosol. anthranilate phosphoribosyltransferase (EC 2.4.2.18), encoded by 868138.3.1712_2_5.peg.
- N-(5-Phospho-D-ribosyl)anthranilate <=> 1-(2-Carboxyphenylamino)-1-deoxy-D-ribulose 5-phosphate in the cytosol. phosphoribosylanthranilate isomerase (EC 5.3.1.24), encoded by 868138.3.1711_9_6.peg.
- 1-(2-Carboxyphenylamino)-1-deoxy-D-ribulose 5-phosphate + H+ => C-(3-Indolyl)-glycerol 3-phosphate + CO2 + H2O in the cytosol. indole-3-glycerol-phosphate synthase (EC 4.1.1.48), encoded by 868138.3.1711_9_6.peg.
- C-(3-Indolyl)-glycerol 3-phosphate + L-serine => Glyceraldehyde 3-phosphate + H2O + L-tryptophan in the cytosol. tryptophan synthase (indoleglycerol phosphate) (EC 4.2.1.20), encoded by 868138.3.1709_10.peg or 868138.3.1710_11.peg.
- C-(3-Indolyl)-glycerol 3-phosphate <=> Glyceraldehyde 3-phosphate + Indole in the cytosol. (1S,2R)-1-C-(indol-3-yl)glycerol 3-phosphate (EC 4.2.1.20), encoded by (BD68_RS14970 and BD68_RS14965) or BD68_RS19465.
- Indole + L-serine => H2O + L-tryptophan in the cytosol. tryptophan synthase (indole) (EC 4.2.1.122, 4.2.1.20), encoded by (BD68_RS14970 and BD68_RS14965) or BD68_RS19465.
- H+ + L-tryptophan => CO2 + Tryptamine in the cytosol. L-Tryptophan Decarboxy-Lyase (EC 4.1.1.28), encoded by WP_001005586.1 or BD68_RS01860.
- O2 + L-tryptophan => CO2 + H2O + Indole-3-acetamide in the cytosol. Tryptophan 2-monooxygenase (EC 1.13.12.3), no gene assigned.
- H2O + L-tryptophan => Indole + Ammonium + Pyruvate in the cytosol. Tryptophanase (L-tryptophan) irreversible, no gene assigned.
- chorismate + Ammonium => anthranilate + H2O + H+ + Pyruvate in the cytosol. anthranilate synthase 2 (EC 4.1.3.27), encoded by (BD68_RS14955 and unknown gene) or (BD68_RS19555 or WP_000052190.1).
- 5-(beta-Formylethyl)-4,6-dihydroxypicolinate + H2O + NADP+ <=> 5-(beta-Carboxyethyl)-4,6-dihydroxypicolinate + 2 H+ + NADPH in the cytosol. 5-(2-Formylethyl)-4,6-dihydroxypicolinate: NADP+ Oxidoreductase, encoded by WP_001289165.1 or WP_000799949.1 or BD68_RS04735.
- 5-(beta-Formylethyl)-4,6-dihydroxypicolinate + H2O + NAD+ <=> 5-(beta-Carboxyethyl)-4,6-dihydroxypicolinate + 2 H+ + NADH in the cytosol. 5-(2-Formylethyl)-4,6-dihydroxypicolinate: NAD+ Oxidoreductase, encoded by WP_000799949.1 or BD68_RS04735 or WP_001289165.1.
- 2 3-hydroxyanthranilate + 4 O2 => Cinnavalininate + 2 Hydrogen peroxide + 4 H+ + 2 superoxide in the cytosol. Catalase (EC 1.11.1.6), encoded by BD68_RS01930 or BD68_RS13030.
- cis,cis-2-amino-3-(3-oxoprop-1-enyl)but-2-enedioate + H+ => 2-aminomuconate 6-semialdehyde(1-) + CO2 in the cytosol. Picolinic Acid Decarboxylase (EC 4.1.1.45), encoded by WP_001265681.1.

Genes: WP_001005586.1, BD68_RS01860, BD68_RS09825, BD68_RS10370, BD68_RS02430, WP_000656017.1, BD68_RS07940, 868138.3.1712_2_5.peg, 868138.3.1713_1.peg, 868138.3.1714_1.peg, BD68_RS14955, BD68_RS19555, WP_000052190.1, WP_001289165.1, WP_000799949.1, BD68_RS04735, BD68_RS01930, BD68_RS13030, 868138.3.1711_9_6.peg, WP_001265681.1, 868138.3.1709_10.peg, 868138.3.1710_11.peg, BD68_RS14970, BD68_RS14965, BD68_RS19465